A KEGG organism pathway
Organism: Galdieria sulphuraria (Eukaryotes > Plants > Red algae > Bangiophyceae) (part 2 of 8)
Genes are placed on KEGG's reference pathway by orthology. The organism may not use every step.

Reaction sequence 10:
(3) Isocitrate <=> 2-Oxoglutarate. Isocitrate + NADP+ <=> Oxalosuccinate + NADPH + H+ (R01899, EC 1.1.1.42). Catalysed by isocitrate dehydrogenase: Gasu_16070. Then: Oxalosuccinate <=> 2-Oxoglutarate + CO2 (R00268, EC 1.1.1.42). Catalysed by isocitrate dehydrogenase: Gasu_16070. Alternatively: Isocitrate + NADP+ <=> 2-Oxoglutarate + CO2 + NADPH + H+ (R00267, EC 1.1.1.42). Catalysed by isocitrate dehydrogenase: Gasu_16070. Alternatively: Isocitrate + NAD+ <=> 2-Oxoglutarate + CO2 + NADH + H+ (R00709, EC 1.1.1.41). Catalysed by isocitrate dehydrogenase (NAD+): Gasu_48810, Gasu_55090.

Reaction sequence 11:
(1) Acetyl-CoA <=> Acetoacetyl-CoA. 2 Acetyl-CoA <=> CoA + Acetoacetyl-CoA (R00238, EC 2.3.1.9). Catalysed by acetyl-CoA C-acetyltransferase: Gasu_26380, Gasu_55920.
(2) Acetoacetyl-CoA + Acetyl-CoA <=> (S)-3-Hydroxy-3-methylglutaryl-CoA. (S)-3-Hydroxy-3-methylglutaryl-CoA + CoA <=> Acetyl-CoA + H2O + Acetoacetyl-CoA (R01978, EC 2.3.3.10). Catalysed by hydroxymethylglutaryl-CoA synthase: Gasu_03040.
(3) (S)-3-Hydroxy-3-methylglutaryl-CoA <=> (R)-Mevalonate. (R)-Mevalonate + CoA + 2 NADP+ <=> (S)-3-Hydroxy-3-methylglutaryl-CoA + 2 NADPH + 2 H+ (R02082, EC 1.1.1.34). Catalysed by hydroxymethylglutaryl-CoA reductase (NADPH): Gasu_35770.
(4) (R)-Mevalonate <=> (R)-5-Phosphomevalonate. ATP + (R)-Mevalonate <=> ADP + (R)-5-Phosphomevalonate (R02245, EC 2.7.1.36). Catalysed by mevalonate kinase: Gasu_24060.
(5) (R)-5-Phosphomevalonate <=> (R)-5-Diphosphomevalonate. ATP + (R)-5-Phosphomevalonate <=> ADP + (R)-5-Diphosphomevalonate (R03245, EC 2.7.4.2). Catalysed by phosphomevalonate kinase: Gasu_11440.
(6) (R)-5-Diphosphomevalonate <=> Isopentenyl diphosphate. ATP + (R)-5-Diphosphomevalonate <=> ADP + Orthophosphate + Isopentenyl diphosphate + CO2 (R01121, EC 4.1.1.33). Catalysed by diphosphomevalonate decarboxylase: Gasu_11870.
(7) Isopentenyl diphosphate <=> Dimethylallyl diphosphate. Reaction R01123 (Gasu_49040), as in step 8 of reaction sequence 7.

Reaction sequence 12:
(1) UDP <=> dUDP. Reaction R02018 (Gasu_24710, Gasu_63390, Gasu_32100, Gasu_62220), as in step 7 of reaction sequence 9.
(2) dUDP <=> dUTP. Reaction R02331 (Gasu_16250, Gasu_43480), as in step 8 of reaction sequence 9.
(3) dUTP <=> dUMP. dUTP + H2O <=> dUMP + Diphosphate (R02100, EC 3.6.1.23). Catalysed by dUTP diphosphatase: Gasu_27950.
(4) dUMP <=> dTMP. dUMP + 5,10-Methylenetetrahydrofolate <=> Dihydrofolate + dTMP (R02101, EC 2.1.1.45). Catalysed by dihydrofolate reductase / thymidylate synthase: Gasu_03410. Alternatively: 5,10-Methylenetetrahydrofolate + dUMP + NADPH + H+ <=> Tetrahydrofolate + dTMP + NADP+ (R06613, EC 2.1.1.148). Catalysed by thymidylate synthase (FAD): Gasu_65280.
(5) dTMP <=> dTDP. ATP + dTMP <=> ADP + dTDP (R02094, EC 2.7.4.9). Catalysed by dTMP kinase: Gasu_52250.
(6) dTDP <=> dTTP. ATP + dTDP <=> ADP + dTTP (R02093, EC 2.7.4.6). Catalysed by nucleoside-diphosphate kinase: Gasu_16250, Gasu_43480.

Reaction sequence 13:
(1) IMP <=> Xanthosine 5'-phosphate. IMP + NAD+ + H2O <=> Xanthosine 5'-phosphate + NADH + H+ (R01130, EC 1.1.1.205). Catalysed by IMP dehydrogenase: Gasu_58430.
(2) Xanthosine 5'-phosphate <=> GMP. ATP + Xanthosine 5'-phosphate + Ammonia <=> AMP + Diphosphate + GMP (R01230, EC 6.3.5.2). Catalysed by GMP synthase (glutamine-hydrolysing): Gasu_51560. Alternatively: ATP + Xanthosine 5'-phosphate + L-Glutamine + H2O <=> AMP + Diphosphate + GMP + L-Glutamate (R01231, EC 6.3.5.2). Catalysed by GMP synthase (glutamine-hydrolysing): Gasu_51560.
(3) GMP <=> GDP. ATP + GMP <=> ADP + GDP (R00332, EC 2.7.4.8). Catalysed by guanylate kinase: Gasu_26710, Gasu_30030.
(4) GDP <=> GTP. ATP + GDP <=> ADP + GTP (R00330, EC 2.7.4.6). Catalysed by nucleoside-diphosphate kinase: Gasu_16250, Gasu_43480.

Reaction sequence 14:
(1) UMP <=> UDP. ATP + UMP <=> ADP + UDP (R00158, EC 2.7.4.14). Catalysed by UMP-CMP kinase: Gasu_21920, Gasu_34660.
(2) UDP <=> UTP. ATP + UDP <=> ADP + UTP (R00156, EC 2.7.4.6). Catalysed by nucleoside-diphosphate kinase: Gasu_16250, Gasu_43480.
(3) UTP <=> CTP. ATP + UTP + Ammonia <=> ADP + Orthophosphate + CTP (R00571, EC 6.3.4.2). Catalysed by CTP synthase: Gasu_02470. Alternatively: ATP + UTP + L-Glutamine + H2O <=> ADP + Orthophosphate + CTP + L-Glutamate (R00573, EC 6.3.4.2). Catalysed by CTP synthase: Gasu_02470.
(4) CTP <=> CDP. ATP + CDP <=> ADP + CTP (R00570, EC 2.7.4.6). Catalysed by nucleoside-diphosphate kinase: Gasu_16250, Gasu_43480.

Reaction sequence 15:
(1) L-Tyrosine <=> 3-(4-Hydroxyphenyl)pyruvate. L-Tyrosine + 2-Oxoglutarate <=> 3-(4-Hydroxyphenyl)pyruvate + L-Glutamate (R00734, EC 2.6.1.1, 2.6.1.5, 2.6.1.9). Catalysed by tyrosine aminotransferase: Gasu_04500, Gasu_21880, Gasu_47920, Gasu_56640; histidinol-phosphate aminotransferase: Gasu_20860; aspartate aminotransferase, cytoplasmic: Gasu_31800; aspartate aminotransferase, mitochondrial: Gasu_38180.
(2) 3-(4-Hydroxyphenyl)pyruvate <=> Homogentisate. 3-(4-Hydroxyphenyl)pyruvate + Oxygen <=> Homogentisate + CO2 (R02521, EC 1.13.11.27). Catalysed by 4-hydroxyphenylpyruvate dioxygenase: Gasu_04970, Gasu_45330.
(3) Homogentisate <=> 4-Maleylacetoacetate. Homogentisate + Oxygen <=> 4-Maleylacetoacetate (R02519, EC 1.13.11.5). Catalysed by homogentisate 1,2-dioxygenase: Gasu_31150.
(4) 4-Maleylacetoacetate <=> 4-Fumarylacetoacetate (R03181, EC 5.2.1.2). Catalysed by maleylacetoacetate isomerase: Gasu_17300.
(5) 4-Fumarylacetoacetate <=> Acetoacetate + Fumarate. Acetoacetate + Fumarate <=> 4-Fumarylacetoacetate + H2O (R01364, EC 3.7.1.2). Catalysed by fumarylacetoacetase: Gasu_41040.

Reaction sequence 16:
(1) Pimeloyl-[acyl-carrier protein] <=> 8-Amino-7-oxononanoate. Pimeloyl-[acyl-carrier protein] + L-Alanine <=> 8-Amino-7-oxononanoate + Acyl-carrier protein + CO2 (R10124, EC 2.3.1.47). Catalysed by 8-amino-7-oxononanoate synthase: Gasu_03220.
(2) New starting compound: Pimeloyl-CoA <=> 8-Amino-7-oxononanoate. Pimeloyl-CoA + L-Alanine <=> 8-Amino-7-oxononanoate + CoA + CO2 (R03210, EC 2.3.1.47). Catalysed by 8-amino-7-oxononanoate synthase: Gasu_03220.
(3) 8-Amino-7-oxononanoate <=> 7,8-Diaminononanoate. S-Adenosyl-L-methionine + 8-Amino-7-oxononanoate <=> S-Adenosyl-4-methylthio-2-oxobutanoate + 7,8-Diaminononanoate (R03231, EC 2.6.1.62). Catalysed by bifunctional dethiobiotin synthetase / spermidine---8-amino-7-oxononanoate transaminase: Gasu_42400.
(4) 7,8-Diaminononanoate <=> Dethiobiotin. ATP + 7,8-Diaminononanoate + CO2 <=> ADP + Orthophosphate + Dethiobiotin (R03182, EC 6.3.3.3). Catalysed by bifunctional dethiobiotin synthetase / spermidine---8-amino-7-oxononanoate transaminase: Gasu_42400.
(5) Dethiobiotin <=> Biotin. Dethiobiotin + Sulfur donor + 2 S-Adenosyl-L-methionine + 2 e- + 2 H+ <=> Biotin + 2 L-Methionine + 2 5'-Deoxyadenosine (R01078, EC 2.8.1.6). Catalysed by biotin synthase: Gasu_09530.

Reaction sequence 17:
(1) L-Methionine <=> S-Adenosyl-L-methionine. Orthophosphate + Diphosphate + S-Adenosyl-L-methionine <=> ATP + L-Methionine + H2O (R00177, EC 2.5.1.6). Catalysed by S-adenosylmethionine synthetase: Gasu_03900, Gasu_57820.
(2) S-Adenosyl-L-methionine <=> S-Adenosyl-L-homocysteine. S-Adenosyl-L-methionine + DNA cytosine <=> S-Adenosyl-L-homocysteine + 5-Methylcytosine in DNA (R04858, EC 2.1.1.37). Catalysed by DNA (cytosine-5)-methyltransferase 3: Gasu_42790.
(3) S-Adenosyl-L-homocysteine <=> L-Homocysteine. S-Adenosyl-L-homocysteine + H2O <=> Adenosine + L-Homocysteine (R00192, EC 3.13.2.1). Catalysed by adenosylhomocysteinase: Gasu_07910.
(4) L-Serine + L-Homocysteine <=> L-Cystathionine. L-Serine + L-Homocysteine <=> L-Cystathionine + H2O (R01290, EC 4.2.1.22). Catalysed by cystathionine beta-synthase: Gasu_21070.

Reaction sequence 18:
(1) IMP <=> N6-(1,2-Dicarboxyethyl)-AMP. GTP + IMP + L-Aspartate <=> GDP + Orthophosphate + N6-(1,2-Dicarboxyethyl)-AMP (R01135, EC 6.3.4.4). Catalysed by adenylosuccinate synthase: Gasu_55490.
(2) N6-(1,2-Dicarboxyethyl)-AMP <=> AMP. N6-(1,2-Dicarboxyethyl)-AMP <=> Fumarate + AMP (R01083, EC 4.3.2.2). Catalysed by adenylosuccinate lyase: Gasu_28960.
(3) AMP <=> ADP. ATP + AMP <=> 2 ADP (R00127, EC 2.7.4.3). Catalysed by adenylate kinase: Gasu_02550, Gasu_05370, Gasu_06420, Gasu_41080, Gasu_50690; adenylate kinase: Gasu_39230.
(4) ADP <=> ATP. ATP + NDP <=> ADP + Nucleoside triphosphate (R00331, EC 2.7.4.6). Catalysed by nucleoside-diphosphate kinase: Gasu_16250, Gasu_43480.

Reaction sequence 19:
(1) Tetrahydrofolate <=> 5,10-Methylenetetrahydrofolate. Reaction R00945 (Gasu_21520, Gasu_25800, Gasu_44560), as in step 6 of reaction sequence 4.
(2) 5,10-Methylenetetrahydrofolate <=> 5,10-Methenyltetrahydrofolate. 5,10-Methylenetetrahydrofolate + NADP+ <=> 5,10-Methenyltetrahydrofolate + NADPH (R01220, EC 1.5.1.5). Catalysed by methylenetetrahydrofolate dehydrogenase (NADP+) / methenyltetrahydrofolate cyclohydrolase: Gasu_13600.
(3) 5,10-Methenyltetrahydrofolate <=> 10-Formyltetrahydrofolate. 5,10-Methenyltetrahydrofolate + H2O <=> 10-Formyltetrahydrofolate + H+ (R01655, EC 3.5.4.9). Catalysed by methylenetetrahydrofolate dehydrogenase (NADP+) / methenyltetrahydrofolate cyclohydrolase: Gasu_13600.
(4) 10-Formyltetrahydrofolate <=> Tetrahydrofolate. Tetrahydrofolate + Formate + ATP <=> ADP + Orthophosphate + 10-Formyltetrahydrofolate (R00943, EC 6.3.4.3). Catalysed by formate--tetrahydrofolate ligase: Gasu_39810.

Reaction sequence 20:
(1) Glycine + Lipoylprotein <=> [Protein]-S8-aminomethyldihydrolipoyllysine + CO2 (R03425, EC 1.4.4.2). Catalysed by glycine cleavage system P protein (glycine dehydrogenase): Gasu_61820.
(2) [Protein]-S8-aminomethyldihydrolipoyllysine + Tetrahydrofolate <=> Dihydrolipoylprotein + 5,10-Methylenetetrahydrofolate + Ammonia (R04125, EC 2.1.2.10). Catalysed by glycine cleavage system T protein (aminomethyltransferase): Gasu_57610, Gasu_62600.
(3) Dihydrolipoylprotein <=> Lipoylprotein. Dihydrolipoylprotein + NAD+ <=> Lipoylprotein + NADH + H+ (R03815, EC 1.8.1.4). Catalysed by dihydrolipoyl dehydrogenase: Gasu_15110, Gasu_58060.
(4) From the substrate of step 2: Glycine + Tetrahydrofolate <=> Ammonia + 5,10-Methylenetetrahydrofolate. Reaction R01221 (Gasu_61820, Gasu_15110, Gasu_58060, Gasu_57610, Gasu_62600, Gasu_23250), as in step 10 of reaction sequence 4.

Reaction sequence 21:
(1) D-Galactose <=> alpha-D-Galactose (R10619, EC 5.1.3.3). Catalysed by aldose 1-epimerase: Gasu_04050.
(2) alpha-D-Galactose <=> alpha-D-Galactose 1-phosphate. ATP + alpha-D-Galactose <=> ADP + alpha-D-Galactose 1-phosphate (R01092, EC 2.7.1.6). Catalysed by galactokinase: Gasu_09360.
(3) alpha-D-Galactose 1-phosphate + UDP-glucose <=> UDP-alpha-D-galactose + D-Glucose 1-phosphate. UDP-glucose + alpha-D-Galactose 1-phosphate <=> D-Glucose 1-phosphate + UDP-alpha-D-galactose (R00955, EC 2.7.7.12). Catalysed by UDPglucose--hexose-1-phosphate uridylyltransferase: Gasu_52840.
(4) UDP-alpha-D-galactose <=> UDP-glucose. UDP-glucose <=> UDP-alpha-D-galactose (R00291, EC 5.1.3.2). Catalysed by UDP-glucose 4-epimerase: Gasu_12030.

Reaction sequence 22:
(1) sn-Glycerol 3-phosphate <=> 1-Acyl-sn-glycerol 3-phosphate. sn-Glycerol 3-phosphate + Acyl-CoA <=> 1-Acyl-sn-glycerol 3-phosphate + CoA (R00851, EC 2.3.1.15). Catalysed by glycerol-3-phosphate O-acyltransferase: Gasu_33910; glycerol-3-phosphate O-acyltransferase 3/4: Gasu_56890, Gasu_59870.
(2) 1-Acyl-sn-glycerol 3-phosphate <=> Phosphatidate. Phosphatidate + CoA <=> 1-Acyl-sn-glycerol 3-phosphate + Acyl-CoA (R02241, EC 2.3.1.51). Catalysed by 1-acyl-sn-glycerol-3-phosphate acyltransferase: Gasu_44870; lysocardiolipin and lysophospholipid acyltransferase: Gasu_21410; lysophospholipid acyltransferase 1/2: Gasu_03450; TAG lipase / steryl ester hydrolase / phospholipase A2 / LPA acyltransferase: Gasu_07310; lysophosphatidiate acyltransferase: Gasu_09040.
(3) Phosphatidate <=> 1,2-Diacyl-sn-glycerol. Phosphatidate + H2O <=> 1,2-Diacyl-sn-glycerol + Orthophosphate (R02239, EC 3.1.3.4). Catalysed by phospholipid phosphatase: Gasu_06460; phosphatidate phosphatase LPIN: Gasu_06620.
(4) 1,2-Diacyl-sn-glycerol <=> Triacylglycerol. Triacylglycerol + CoA <=> 1,2-Diacyl-sn-glycerol + Acyl-CoA (R02251, EC 2.3.1.20). Catalysed by diacylglycerol O-acyltransferase 1: Gasu_29900; diacylglycerol/phytol O-acyltransferase: Gasu_60530.

Reaction sequence 23:
(1) Palmitoyl-CoA + L-Serine <=> 3-Dehydrosphinganine. Palmitoyl-CoA + L-Serine <=> 3-Dehydrosphinganine + CoA + CO2 (R01281, EC 2.3.1.50). Catalysed by serine palmitoyltransferase: Gasu_24950, Gasu_30970.
(2) 3-Dehydrosphinganine <=> Sphinganine. Sphinganine + NADP+ <=> 3-Dehydrosphinganine + NADPH + H+ (R02978, EC 1.1.1.102). Catalysed by 3-dehydrosphinganine reductase: Gasu_07380.
(3) Sphinganine <=> Dihydroceramide. Acyl-CoA + Sphinganine <=> CoA + Dihydroceramide (R06517, EC 2.3.1.297). Catalysed by very-long-chain ceramide synthase: Gasu_14250.
(4) Dihydroceramide <=> N-Acylsphingosine. Dihydroceramide + 2 Ferrocytochrome b5 + Oxygen + 2 H+ <=> N-Acylsphingosine + 2 Ferricytochrome b5 + 2 H2O (R06519, EC 1.14.19.17). Catalysed by sphingolipid 4-desaturase/C4-monooxygenase: Gasu_65890.

Reaction sequence 24:
(1) Octanoyl-[acp] <=> [Lipoyl-carrier protein E2]-N6-octanoyl-L-lysine. Octanoyl-[acp] + Lipoyl-carrier protein E2 <=> [Lipoyl-carrier protein E2]-N6-octanoyl-L-lysine + Acyl-carrier protein (R12427, EC 2.3.1.181). Catalysed by lipoyl(octanoyl) transferase: Gasu_24260.
(2) [Lipoyl-carrier protein E2]-N6-octanoyl-L-lysine <=> Enzyme N6-(dihydrolipoyl)lysine. [Lipoyl-carrier protein E2]-N6-octanoyl-L-lysine + [Fe-S] cluster scaffold protein carrying a [4Fe-4S]2+ cluster + 2 S-Adenosyl-L-methionine + 2 Reduced [2Fe-2S] ferredoxin + 8 H+ <=> Enzyme N6-(dihydrolipoyl)lysine + [Fe-S] cluster scaffold protein + 2 Hydrogen sulfide + 4 Fe2+ + 2 L-Methionine + 2 5'-Deoxyadenosine + 2 Oxidized [2Fe-2S] ferredoxin (R12423, EC 2.8.1.8). Catalysed by lipoyl synthase: Gasu_20200, Gasu_38020.
(3) From the substrate of step 1: Octanoyl-[acp] <=> [Glycine cleavage system H]-N6-octanoyl-L-lysine. Octanoyl-[acp] + Glycine cleavage system H <=> [Glycine cleavage system H]-N6-octanoyl-L-lysine + Acyl-carrier protein (R12428, EC 2.3.1.181). Catalysed by lipoyl(octanoyl) transferase: Gasu_24260.
(4) [Glycine cleavage system H]-N6-octanoyl-L-lysine <=> Dihydrolipoylprotein. [Glycine cleavage system H]-N6-octanoyl-L-lysine + [Fe-S] cluster scaffold protein carrying a [4Fe-4S]2+ cluster + 2 S-Adenosyl-L-methionine + 2 Reduced [2Fe-2S] ferredoxin + 8 H+ <=> Dihydrolipoylprotein + [Fe-S] cluster scaffold protein + 2 Hydrogen sulfide + 4 Fe2+ + 2 L-Methionine + 2 5'-Deoxyadenosine + 2 Oxidized [2Fe-2S] ferredoxin (R12424, EC 2.8.1.8). Catalysed by lipoyl synthase: Gasu_20200, Gasu_38020.

Reaction sequence 25:
(1) L-Ornithine <=> L-Glutamate 5-semialdehyde. L-Ornithine + 2-Oxoglutarate <=> L-Glutamate 5-semialdehyde + L-Glutamate (R00667, EC 2.6.1.13). Catalysed by ornithine--oxo-acid transaminase: Gasu_27980.
(2) L-Glutamate 5-semialdehyde <=> (S)-1-Pyrroline-5-carboxylate. L-Glutamate 5-semialdehyde <=> (S)-1-Pyrroline-5-carboxylate + H2O (R03314). Non-enzymatic.
(3) (S)-1-Pyrroline-5-carboxylate <=> L-Proline. L-Proline + NAD+ <=> (S)-1-Pyrroline-5-carboxylate + NADH + H+ (R01248, EC 1.5.1.2). Catalysed by pyrroline-5-carboxylate reductase: Gasu_12380, Gasu_33730. Alternatively: L-Proline + NADP+ <=> (S)-1-Pyrroline-5-carboxylate + NADPH + H+ (R01251, EC 1.5.1.2). Catalysed by pyrroline-5-carboxylate reductase: Gasu_12380, Gasu_33730.
(4) L-Proline <=> (S)-1-Pyrroline-5-carboxylate. L-Proline + Quinone <=> (S)-1-Pyrroline-5-carboxylate + Hydroquinone (R01253, EC 1.5.5.2). Catalysed by proline dehydrogenase: Gasu_18020, Gasu_45950.

Reaction sequence 26:
(1) Dimethylallyl diphosphate + Isopentenyl diphosphate <=> Geranyl diphosphate. Dimethylallyl diphosphate + Isopentenyl diphosphate <=> Diphosphate + Geranyl diphosphate (R01658, EC 2.5.1.1). Catalysed by farnesyl diphosphate synthase: Gasu_30210; geranylgeranyl diphosphate synthase, type II: Gasu_12630; geranyl diphosphate synthase: Gasu_10400.
(2) Geranyl diphosphate + Isopentenyl diphosphate <=> trans,trans-Farnesyl diphosphate. Geranyl diphosphate + Isopentenyl diphosphate <=> Diphosphate + trans,trans-Farnesyl diphosphate (R02003, EC 2.5.1.10). Catalysed by farnesyl diphosphate synthase: Gasu_30210; geranylgeranyl diphosphate synthase, type II: Gasu_12630.
(3) trans,trans-Farnesyl diphosphate + Isopentenyl diphosphate <=> Geranylgeranyl diphosphate. trans,trans-Farnesyl diphosphate + Isopentenyl diphosphate <=> Diphosphate + Geranylgeranyl diphosphate (R02061, EC 2.5.1.29). Catalysed by geranylgeranyl diphosphate synthase, type II: Gasu_12630.

Reaction sequence 27:
(1) L-Glutamate <=> L-Glutamyl 5-phosphate. ATP + L-Glutamate <=> ADP + L-Glutamyl 5-phosphate (R00239, EC 2.7.2.11). Catalysed by glutamate 5-kinase: Gasu_37310, Gasu_55350.
(2) L-Glutamyl 5-phosphate <=> L-Glutamate 5-semialdehyde. L-Glutamate 5-semialdehyde + Orthophosphate + NADP+ <=> L-Glutamyl 5-phosphate + NADPH + H+ (R03313, EC 1.2.1.41). Catalysed by glutamate-5-semialdehyde dehydrogenase: Gasu_21370.
(3) L-Glutamate 5-semialdehyde <=> (S)-1-Pyrroline-5-carboxylate. L-Glutamate 5-semialdehyde <=> (S)-1-Pyrroline-5-carboxylate + H2O (R03314). Non-enzymatic.
(4) (S)-1-Pyrroline-5-carboxylate <=> L-Proline. Reaction R01251 (Gasu_12380, Gasu_33730), as in step 3 of reaction sequence 25.

Reaction sequence 28:
(1) Triacylglycerol <=> 1,2-Diacyl-sn-glycerol. Triacylglycerol + H2O <=> 1,2-Diacyl-sn-glycerol + Fatty acid (R02250, EC 3.1.1.3). Catalysed by TAG lipase / steryl ester hydrolase / phospholipase A2 / LPA acyltransferase: Gasu_07310.
(2) 1,2-Diacyl-sn-glycerol <=> 1-Acylglycerol. 1,2-Diacyl-sn-glycerol + H2O <=> 1-Acylglycerol + Fatty acid (R02687, EC 3.1.1.3). Catalysed by TAG lipase / steryl ester hydrolase / phospholipase A2 / LPA acyltransferase: Gasu_07310.
(3) 1-Acylglycerol <=> Glycerol. 1-Acylglycerol + H2O <=> Glycerol + Fatty acid (R01351, EC 3.1.1.23). Catalysed by acylglycerol lipase: Gasu_37420.

Reaction sequence 29:
(1) Propanoyl-CoA <=> (S)-Methylmalonyl-CoA. ATP + Propanoyl-CoA + HCO3- <=> ADP + Orthophosphate + (S)-Methylmalonyl-CoA (R01859, EC 6.4.1.3). Catalysed by propionyl-CoA carboxylase alpha subunit: Gasu_36010; propionyl-CoA carboxylase beta subunit: Gasu_53470.
(2) (S)-Methylmalonyl-CoA <=> (R)-Methylmalonyl-CoA. (R)-Methylmalonyl-CoA <=> (S)-Methylmalonyl-CoA (R02765, EC 5.1.99.1). Catalysed by methylmalonyl-CoA/ethylmalonyl-CoA epimerase: Gasu_25180, Gasu_44010.
(3) (R)-Methylmalonyl-CoA <=> Succinyl-CoA (R00833, EC 5.4.99.2). Catalysed by methylmalonyl-CoA mutase: Gasu_55010.

Reaction sequence 30:
(1) alpha-D-Glucose <=> alpha-D-Glucose 6-phosphate. ATP + alpha-D-Glucose <=> ADP + alpha-D-Glucose 6-phosphate (R01786, EC 2.7.1.2). Catalysed by glucokinase: Gasu_04750.
(2) alpha-D-Glucose 6-phosphate <=> D-Glucose 1-phosphate. D-Glucose 1-phosphate <=> alpha-D-Glucose 6-phosphate (R00959, EC 5.4.2.2). Catalysed by phosphoglucomutase: Gasu_08170, Gasu_46280; phosphoglucomutase / phosphopentomutase: Gasu_28550.
(3) D-Glucose 1-phosphate <=> UDP-glucose. UTP + D-Glucose 1-phosphate <=> Diphosphate + UDP-glucose (R00289, EC 2.7.7.9). Catalysed by UTP--glucose-1-phosphate uridylyltransferase: Gasu_00860.

Reaction sequence 31:
(1) Phosphatidylethanolamine <=> Phosphatidyl-N-methylethanolamine. S-Adenosyl-L-methionine + Phosphatidylethanolamine <=> S-Adenosyl-L-homocysteine + Phosphatidyl-N-methylethanolamine (R02056, EC 2.1.1.17). Catalysed by phosphatidylethanolamine/phosphatidyl-N-methylethanolamine N-methyltransferase: Gasu_08230, Gasu_14870; phosphatidylethanolamine N-methyltransferase: Gasu_60670.
(2) Phosphatidyl-N-methylethanolamine <=> Phosphatidyl-N-dimethylethanolamine. S-Adenosyl-L-methionine + Phosphatidyl-N-methylethanolamine <=> S-Adenosyl-L-homocysteine + Phosphatidyl-N-dimethylethanolamine (R03424, EC 2.1.1.71). Catalysed by phosphatidylethanolamine/phosphatidyl-N-methylethanolamine N-methyltransferase: Gasu_08230, Gasu_14870.
(3) Phosphatidyl-N-dimethylethanolamine <=> Phosphatidylcholine. S-Adenosyl-L-methionine + Phosphatidyl-N-dimethylethanolamine <=> S-Adenosyl-L-homocysteine + Phosphatidylcholine (R01320, EC 2.1.1.71). Catalysed by phosphatidylethanolamine/phosphatidyl-N-methylethanolamine N-methyltransferase: Gasu_08230, Gasu_14870.

Reaction sequence 32:
(1) Carbamoyl phosphate + L-Ornithine <=> L-Citrulline. Carbamoyl phosphate + L-Ornithine <=> Orthophosphate + L-Citrulline (R01398, EC 2.1.3.3). Catalysed by ornithine carbamoyltransferase: Gasu_00120.
(2) L-Citrulline + L-Aspartate <=> N-(L-Arginino)succinate. ATP + L-Citrulline + L-Aspartate <=> AMP + Diphosphate + N-(L-Arginino)succinate (R01954, EC 6.3.4.5). Catalysed by argininosuccinate synthase: Gasu_30780.
(3) N-(L-Arginino)succinate <=> L-Arginine + Fumarate. N-(L-Arginino)succinate <=> Fumarate + L-Arginine (R01086, EC 4.3.2.1). Catalysed by argininosuccinate lyase: Gasu_05180.

Reaction sequence 33:
(1) UDP-glucose <=> UDP-4-dehydro-6-deoxy-D-glucose. UDP-glucose <=> UDP-4-dehydro-6-deoxy-D-glucose + H2O (R00293, EC 4.2.1.76). Catalysed by UDP-glucose 4,6-dehydratase: Gasu_16330, Gasu_48500.
(2) UDP-4-dehydro-6-deoxy-D-glucose <=> UDP-4-keto-rhamnose (R08704, EC 1.1.1.-, 5.1.3.-). Catalysed by 3,5-epimerase/4-reductase: Gasu_16320.
(3) UDP-4-keto-rhamnose <=> UDP-L-rhamnose. UDP-4-keto-rhamnose + NADPH + H+ <=> UDP-L-rhamnose + NADP+ (R08705, EC 1.1.1.-). Catalysed by 3,5-epimerase/4-reductase: Gasu_16320.

Reaction sequence 34:
(1) Sulfate <=> Adenylyl sulfate. ATP + Sulfate <=> Diphosphate + Adenylyl sulfate (R00529, EC 2.7.7.4). Catalysed by 3'-phosphoadenosine 5'-phosphosulfate synthase: Gasu_08490.
(2) Adenylyl sulfate <=> Sulfite. AMP + Sulfite + Glutathione disulfide <=> Adenylyl sulfate + 2 Glutathione (R05717, EC 1.8.4.9). Catalysed by adenylyl-sulfate reductase (glutathione): Gasu_09200.
(3) Sulfite <=> Hydrogen sulfide. Hydrogen sulfide + 6 Oxidized ferredoxin + 3 H2O <=> Sulfite + 6 Reduced ferredoxin + 6 H+ (R00859, EC 1.8.7.1). Catalysed by sulfite reductase (ferredoxin): Gasu_27710.

Reaction sequence 35:
(1) D-Fructose 6-phosphate <=> D-Mannose 6-phosphate. D-Mannose 6-phosphate <=> D-Fructose 6-phosphate (R00772, EC 5.3.1.8). Catalysed by mannose-6-phosphate isomerase: Gasu_38450.
(2) D-Mannose 6-phosphate <=> D-Mannose 1-phosphate (R01818, EC 5.4.2.8). Catalysed by phosphomannomutase: Gasu_47860.
(3) D-Mannose 1-phosphate <=> GDP-mannose. GTP + D-Mannose 1-phosphate <=> Diphosphate + GDP-mannose (R00885, EC 2.7.7.13). Catalysed by mannose-1-phosphate guanylyltransferase: Gasu_21890, Gasu_27870.

Reaction sequence 36:
(1) L-Serine <=> O-Acetyl-L-serine. L-Serine + Acetyl-CoA <=> O-Acetyl-L-serine + CoA (R00586, EC 2.3.1.30). Catalysed by serine O-acetyltransferase: Gasu_43310, Gasu_48740.
(2) O-Acetyl-L-serine + Hydrogen sulfide <=> L-Cysteine. O-Acetyl-L-serine + Hydrogen sulfide <=> L-Cysteine + Acetate (R00897, EC 2.5.1.47). Catalysed by cysteine synthase: Gasu_24750.

Reaction sequence 37:
(1) Phosphoenolpyruvate + CO2 <=> Oxaloacetate. Orthophosphate + Oxaloacetate <=> H2O + Phosphoenolpyruvate + CO2 (R00345, EC 4.1.1.31). Catalysed by phosphoenolpyruvate carboxylase: Gasu_26370.
(2) Oxaloacetate <=> (S)-Malate. (S)-Malate + NAD+ <=> Oxaloacetate + NADH + H+ (R00342, EC 1.1.1.37). Catalysed by malate dehydrogenase: Gasu_29530; malate dehydrogenase: Gasu_00540, Gasu_34250.

Reaction sequence 38:
(1) Homogentisate + all-trans-Nonaprenyl diphosphate <=> 2-Methyl-6-solanyl-1,4-benzoquinol. Homogentisate + all-trans-Nonaprenyl diphosphate <=> 2-Methyl-6-solanyl-1,4-benzoquinol + Diphosphate + CO2 (R08782, EC 2.5.1.117). Catalysed by homogentisate solanesyltransferase: Gasu_34090.
(2) 2-Methyl-6-solanyl-1,4-benzoquinol <=> Plastoquinol-9. S-Adenosyl-L-methionine + 2-Methyl-6-solanyl-1,4-benzoquinol <=> S-Adenosyl-L-homocysteine + Plastoquinol-9 (R10709, EC 2.1.1.295). Catalysed by MPBQ/MSBQ methyltransferase: Gasu_48400.

Reaction sequence 39:
(1) UDP-glucose <=> UDP-glucuronate. UDP-glucose + H2O + 2 NAD+ <=> UDP-glucuronate + 2 NADH + 2 H+ (R00286, EC 1.1.1.22). Catalysed by UDPglucose 6-dehydrogenase: Gasu_18430, Gasu_50150, Gasu_58190.
(2) UDP-glucuronate <=> UDP-D-galacturonate (R01385, EC 5.1.3.6). Catalysed by UDP-glucuronate 4-epimerase: Gasu_34330.

Reaction sequence 40 (genes listed for only part of it):
(1) Palmitoyl-CoA <=> trans-Hexadec-2-enoyl-CoA. Palmitoyl-CoA + FAD <=> trans-Hexadec-2-enoyl-CoA + FADH2 (R01279, EC 1.3.3.6). Catalysed by acyl-CoA oxidase: Gasu_21670, Gasu_50940.
(2) trans-Hexadec-2-enoyl-CoA <=> (S)-3-Hydroxyhexadecanoyl-CoA. (S)-3-Hydroxyhexadecanoyl-CoA <=> trans-Hexadec-2-enoyl-CoA + H2O (R04738, EC 4.2.1.17). Catalysed by enoyl-CoA hydratase/3-hydroxyacyl-CoA dehydrogenase: Gasu_52740.
(3) (S)-3-Hydroxyhexadecanoyl-CoA <=> 3-Oxopalmitoyl-CoA. (S)-3-Hydroxyhexadecanoyl-CoA + NAD+ <=> 3-Oxopalmitoyl-CoA + NADH + H+ (R04737, EC 1.1.1.211, 1.1.1.35). Catalysed by enoyl-CoA hydratase/3-hydroxyacyl-CoA dehydrogenase: Gasu_52740.
(4) 3-Oxopalmitoyl-CoA <=> Tetradecanoyl-CoA + Acetyl-CoA. Reaction R03991. No gene is listed for this step.
(5) Tetradecanoyl-CoA <=> trans-Tetradec-2-enoyl-CoA. Tetradecanoyl-CoA + FAD <=> trans-Tetradec-2-enoyl-CoA + FADH2 (R03990, EC 1.3.3.6). Catalysed by acyl-CoA oxidase: Gasu_21670, Gasu_50940.
(6) trans-Tetradec-2-enoyl-CoA <=> (S)-3-Hydroxytetradecanoyl-CoA. (S)-3-Hydroxytetradecanoyl-CoA <=> trans-Tetradec-2-enoyl-CoA + H2O (R04740, EC 4.2.1.17). Catalysed by enoyl-CoA hydratase/3-hydroxyacyl-CoA dehydrogenase: Gasu_52740.
(7) (S)-3-Hydroxytetradecanoyl-CoA <=> 3-Oxotetradecanoyl-CoA. (S)-3-Hydroxytetradecanoyl-CoA + NAD+ <=> 3-Oxotetradecanoyl-CoA + NADH (R04739, EC 1.1.1.211, 1.1.1.35). Catalysed by enoyl-CoA hydratase/3-hydroxyacyl-CoA dehydrogenase: Gasu_52740.
(8) 3-Oxotetradecanoyl-CoA <=> Lauroyl-CoA + Acetyl-CoA. Reaction R03858. No gene is listed for this step.
(9) Lauroyl-CoA <=> 2-trans-Dodecenoyl-CoA. Lauroyl-CoA + FAD <=> 2-trans-Dodecenoyl-CoA + FADH2 (R03857, EC 1.3.3.6). Catalysed by acyl-CoA oxidase: Gasu_21670, Gasu_50940.
(10) 2-trans-Dodecenoyl-CoA <=> (S)-3-Hydroxydodecanoyl-CoA. (S)-3-Hydroxydodecanoyl-CoA <=> 2-trans-Dodecenoyl-CoA + H2O (R04170, EC 4.2.1.17). Catalysed by enoyl-CoA hydratase/3-hydroxyacyl-CoA dehydrogenase: Gasu_52740.
(11) (S)-3-Hydroxydodecanoyl-CoA <=> 3-Oxododecanoyl-CoA. (S)-3-Hydroxydodecanoyl-CoA + NAD+ <=> 3-Oxododecanoyl-CoA + NADH + H+ (R04741, EC 1.1.1.211, 1.1.1.35). Catalysed by enoyl-CoA hydratase/3-hydroxyacyl-CoA dehydrogenase: Gasu_52740.
(12) 3-Oxododecanoyl-CoA <=> Decanoyl-CoA + Acetyl-CoA. Reaction R04742. No gene is listed for this step.
(13) Decanoyl-CoA <=> trans-Dec-2-enoyl-CoA. Decanoyl-CoA + FAD <=> trans-Dec-2-enoyl-CoA + FADH2 (R04754, EC 1.3.3.6). Catalysed by acyl-CoA oxidase: Gasu_21670, Gasu_50940.
(14) trans-Dec-2-enoyl-CoA <=> (S)-Hydroxydecanoyl-CoA. (S)-Hydroxydecanoyl-CoA <=> trans-Dec-2-enoyl-CoA + H2O (R04744, EC 4.2.1.17). Catalysed by enoyl-CoA hydratase/3-hydroxyacyl-CoA dehydrogenase: Gasu_52740.
(15) (S)-Hydroxydecanoyl-CoA <=> 3-Oxodecanoyl-CoA. (S)-Hydroxydecanoyl-CoA + NAD+ <=> 3-Oxodecanoyl-CoA + NADH + H+ (R04743, EC 1.1.1.211, 1.1.1.35). Catalysed by enoyl-CoA hydratase/3-hydroxyacyl-CoA dehydrogenase: Gasu_52740.
(16) 3-Oxodecanoyl-CoA <=> Octanoyl-CoA + Acetyl-CoA. Reaction R03778. No gene is listed for this step.
(17) Octanoyl-CoA <=> trans-Oct-2-enoyl-CoA. Octanoyl-CoA + FAD <=> trans-Oct-2-enoyl-CoA + FADH2 (R03777, EC 1.3.3.6). Catalysed by acyl-CoA oxidase: Gasu_21670, Gasu_50940.
(18) trans-Oct-2-enoyl-CoA <=> (S)-3-Hydroxyoctanoyl-CoA. (S)-3-Hydroxyoctanoyl-CoA <=> trans-Oct-2-enoyl-CoA + H2O (R04746, EC 4.2.1.17). Catalysed by enoyl-CoA hydratase/3-hydroxyacyl-CoA dehydrogenase: Gasu_52740.
(19) (S)-3-Hydroxyoctanoyl-CoA <=> 3-Oxooctanoyl-CoA. (S)-3-Hydroxyoctanoyl-CoA + NAD+ <=> 3-Oxooctanoyl-CoA + NADH + H+ (R04745, EC 1.1.1.211, 1.1.1.35). Catalysed by enoyl-CoA hydratase/3-hydroxyacyl-CoA dehydrogenase: Gasu_52740.
(20) 3-Oxooctanoyl-CoA <=> Hexanoyl-CoA + Acetyl-CoA. Reaction R04747. No gene is listed for this step.
(21) Hexanoyl-CoA <=> trans-Hex-2-enoyl-CoA. Hexanoyl-CoA + FAD <=> trans-Hex-2-enoyl-CoA + FADH2 (R04751, EC 1.3.3.6, 1.3.8.5). Catalysed by acyl-CoA oxidase: Gasu_21670, Gasu_50940; short-chain 2-methylacyl-CoA dehydrogenase: Gasu_17150, Gasu_59510.
(22) trans-Hex-2-enoyl-CoA <=> (S)-Hydroxyhexanoyl-CoA. (S)-Hydroxyhexanoyl-CoA <=> trans-Hex-2-enoyl-CoA + H2O (R04749, EC 4.2.1.17). Catalysed by enoyl-CoA hydratase/3-hydroxyacyl-CoA dehydrogenase: Gasu_52740.
(23) (S)-Hydroxyhexanoyl-CoA <=> 3-Oxohexanoyl-CoA. (S)-Hydroxyhexanoyl-CoA + NAD+ <=> 3-Oxohexanoyl-CoA + NADH + H+ (R04748, EC 1.1.1.211, 1.1.1.35). Catalysed by enoyl-CoA hydratase/3-hydroxyacyl-CoA dehydrogenase: Gasu_52740.
(24) 3-Oxohexanoyl-CoA <=> Butanoyl-CoA + Acetyl-CoA. Acetyl-CoA + Butanoyl-CoA <=> CoA + 3-Oxohexanoyl-CoA (R01177, EC 2.3.1.9). Catalysed by acetyl-CoA C-acetyltransferase: Gasu_26380, Gasu_55920.
(25) Butanoyl-CoA <=> Crotonoyl-CoA. Butanoyl-CoA + FAD <=> FADH2 + Crotonoyl-CoA (R01175, EC 1.3.3.6). Catalysed by acyl-CoA oxidase: Gasu_21670, Gasu_50940; short-chain 2-methylacyl-CoA dehydrogenase: Gasu_17150, Gasu_59510.
(26) Crotonoyl-CoA <=> (S)-3-Hydroxybutanoyl-CoA. (S)-3-Hydroxybutanoyl-CoA <=> Crotonoyl-CoA + H2O (R03026, EC 4.2.1.17). Catalysed by enoyl-CoA hydratase/3-hydroxyacyl-CoA dehydrogenase: Gasu_52740.
(27) (S)-3-Hydroxybutanoyl-CoA <=> Acetoacetyl-CoA. (S)-3-Hydroxybutanoyl-CoA + NAD+ <=> Acetoacetyl-CoA + NADH + H+ (R01975, EC 1.1.1.35). Catalysed by enoyl-CoA hydratase/3-hydroxyacyl-CoA dehydrogenase: Gasu_52740.
(28) Acetoacetyl-CoA <=> Acetyl-CoA. Reaction R00238 (Gasu_26380, Gasu_55920), as in step 1 of reaction sequence 11.

Reaction sequence 41:
(1) Dolichyl phosphate <=> N-Acetyl-D-glucosaminyldiphosphodolichol. UDP-N-acetyl-alpha-D-glucosamine + Dolichyl phosphate <=> UMP + N-Acetyl-D-glucosaminyldiphosphodolichol (R05969, EC 2.7.8.15). Catalysed by UDP-N-acetylglucosamine--dolichyl-phosphate N-acetylglucosaminephosphotransferase: Gasu_28560.

Name of this pathway: Metabolic pathways - Galdieria sulphuraria
KEGG pathway gsl01100
